# 2-Oxocarboxylic acid metabolism - Sphingopyxis sp. J-6
KEGG pathway spjj01210
Organism: Sphingopyxis sp. J-6 (Prokaryotes > Bacteria > Alphaproteobacteria > Sphingopyxis)
The steps and any description are KEGG's general ones. This genome's genes are matched to them by orthology.
Class: Pathway map

2-Oxocarboxylic acids, also called 2-oxo acids and alpha-keto acids, are the most elementary set of metabolites that includes pyruvate (2-oxopropanoate), 2-oxobutanoate, oxaloacetate (2-oxosuccinate) and 2-oxoglutarate. This diagram illustrates the architecture of chain extension and modification reaction modules for 2-oxocarboxylic acids. The chain extension module RM001 is a tricarboxylic pathway where acetyl-CoA derived carbon is used to extend the chain length by one. The chain modification modules RM002 (including RM032) and RM033, together with a reductive amination step (RC00006 or RC00036), generate basic and branched-chain amino acids, respectively. The modification module RM030 is used in the biosynthesis of glucosinolates, a class of plant secondary metabolites, for conversion to oxime followed by addition of thio-glucose moiety. Furthermore, the chain extension from 2-oxoadipate to 2-oxosuberate is followed by coenzyme B biosynthesis in methonogenic archaea.

## Valine/isoleucine biosynthesis, pyruvate => valine / 2-oxobutanoate => isoleucine (module M00019, complete in this genome)
1) Pyruvate => (S)-2-Acetolactate. (S)-2-Acetolactate + CO2 <=> 2 Pyruvate (R00226, EC 2.2.1.6). Catalysed by acetolactate synthase I/II/III large subunit: V6U71_00675, V6U71_03015, ilvB (V6U71_07025); acetolactate synthase I/III small subunit: ilvN (V6U71_07020).
2) (S)-2-Acetolactate <=> 3-Hydroxy-3-methyl-2-oxobutanoic acid (R05071, EC 1.1.1.86). Catalysed by ketol-acid reductoisomerase: ilvC (V6U71_07015).
3) 3-Hydroxy-3-methyl-2-oxobutanoic acid => (R)-2,3-Dihydroxy-3-methylbutanoate. (R)-2,3-Dihydroxy-3-methylbutanoate + NADP+ <=> 3-Hydroxy-3-methyl-2-oxobutanoic acid + NADPH + H+ (R04440, EC 1.1.1.86). Catalysed by ketol-acid reductoisomerase: ilvC.
  Alternative to steps 2-3: (S)-2-Acetolactate => (R)-2,3-Dihydroxy-3-methylbutanoate. (R)-2,3-Dihydroxy-3-methylbutanoate + NADP+ <=> (S)-2-Acetolactate + NADPH + H+ (R04439, EC 1.1.1.86). Catalysed by ketol-acid reductoisomerase: ilvC.
4) (R)-2,3-Dihydroxy-3-methylbutanoate => 3-Methyl-2-oxobutanoic acid. (R)-2,3-Dihydroxy-3-methylbutanoate <=> 3-Methyl-2-oxobutanoic acid + H2O (R04441, EC 4.2.1.9). Catalysed by dihydroxy-acid dehydratase: ilvD (V6U71_08715).
5) 3-Methyl-2-oxobutanoic acid <=> L-Valine. L-Valine + 2-Oxoglutarate <=> 3-Methyl-2-oxobutanoic acid + L-Glutamate (R01214, EC 2.6.1.42). Catalysed by branched-chain amino acid aminotransferase: V6U71_12420.
6) New starting compound: 2-Oxobutanoate => (S)-2-Aceto-2-hydroxybutanoate. Pyruvate + 2-Oxobutanoate <=> (S)-2-Aceto-2-hydroxybutanoate + CO2 (R08648, EC 2.2.1.6). Catalysed by acetolactate synthase I/II/III large subunit: V6U71_00675, V6U71_03015, ilvB; acetolactate synthase I/III small subunit: ilvN.
7) (S)-2-Aceto-2-hydroxybutanoate <=> (R)-3-Hydroxy-3-methyl-2-oxopentanoate (R05069, EC 1.1.1.86). Catalysed by ketol-acid reductoisomerase: ilvC.
8) (R)-3-Hydroxy-3-methyl-2-oxopentanoate => (R)-2,3-Dihydroxy-3-methylpentanoate. (R)-2,3-Dihydroxy-3-methylpentanoate + NADP+ <=> (R)-3-Hydroxy-3-methyl-2-oxopentanoate + NADPH + H+ (R05068, EC 1.1.1.86). Catalysed by ketol-acid reductoisomerase: ilvC.
9) (R)-2,3-Dihydroxy-3-methylpentanoate => (S)-3-Methyl-2-oxopentanoic acid. (R)-2,3-Dihydroxy-3-methylpentanoate <=> (S)-3-Methyl-2-oxopentanoic acid + H2O (R05070, EC 4.2.1.9). Catalysed by dihydroxy-acid dehydratase: ilvD.
10) (S)-3-Methyl-2-oxopentanoic acid <=> L-Isoleucine. L-Isoleucine + 2-Oxoglutarate <=> (S)-3-Methyl-2-oxopentanoic acid + L-Glutamate (R02199, EC 2.6.1.42). Catalysed by branched-chain amino acid aminotransferase: V6U71_12420.

## Citrate cycle, first carbon oxidation, oxaloacetate => 2-oxoglutarate (module M00010, complete in this genome)
1) Oxaloacetate + Acetyl-CoA => Citrate. Citrate + CoA <=> Acetyl-CoA + H2O + Oxaloacetate (R00351, EC 2.3.3.1, 2.3.3.5). Catalysed by citrate synthase: V6U71_08555; 2-methylcitrate synthase: prpC (V6U71_07130).
2) Citrate => Isocitrate. Citrate <=> cis-Aconitate + H2O (R01325, EC 4.2.1.3). Catalysed by aconitate hydratase A / 2-methylisocitrate dehydratase: acnA (V6U71_12770). Then: Isocitrate <=> cis-Aconitate + H2O (R01900, EC 4.2.1.3). Catalysed by aconitate hydratase A / 2-methylisocitrate dehydratase: acnA. Alternatively: Citrate <=> Isocitrate (R01324, EC 4.2.1.3). Catalysed by aconitate hydratase A / 2-methylisocitrate dehydratase: acnA.
3) Isocitrate => 2-Oxoglutarate. Isocitrate + NADP+ <=> Oxalosuccinate + NADPH + H+ (R01899, EC 1.1.1.42). Catalysed by isocitrate dehydrogenase: V6U71_14600. Then: Oxalosuccinate <=> 2-Oxoglutarate + CO2 (R00268, EC 1.1.1.42). Catalysed by isocitrate dehydrogenase: V6U71_14600. Alternatively: Isocitrate + NADP+ <=> 2-Oxoglutarate + CO2 + NADPH + H+ (R00267, EC 1.1.1.42). Catalysed by isocitrate dehydrogenase: V6U71_14600.

## Ornithine biosynthesis, glutamate => ornithine (module M00028, complete in this genome)
1) L-Glutamate => N-Acetyl-L-glutamate. Acetyl-CoA + L-Glutamate <=> CoA + N-Acetyl-L-glutamate (R00259, EC 2.3.1.1). Catalysed by glutamate N-acetyltransferase / amino-acid N-acetyltransferase: argJ (V6U71_16745).
2) N-Acetyl-L-glutamate => N-Acetyl-L-glutamate 5-phosphate. ATP + N-Acetyl-L-glutamate <=> ADP + N-Acetyl-L-glutamate 5-phosphate (R02649, EC 2.7.2.8). Catalysed by acetylglutamate kinase: argB (V6U71_19045).
3) N-Acetyl-L-glutamate 5-phosphate => N-Acetyl-L-glutamate 5-semialdehyde. N-Acetyl-L-glutamate 5-semialdehyde + Orthophosphate + NADP+ <=> N-Acetyl-L-glutamate 5-phosphate + NADPH + H+ (R03443, EC 1.2.1.38). Catalysed by N-acetyl-gamma-glutamyl-phosphate reductase: argC (V6U71_04505).
4) N-Acetyl-L-glutamate 5-semialdehyde => N-Acetylornithine. N-Acetylornithine + 2-Oxoglutarate <=> N-Acetyl-L-glutamate 5-semialdehyde + L-Glutamate (R02283, EC 2.6.1.11). Catalysed by acetylornithine/N-succinyldiaminopimelate aminotransferase: V6U71_10670.
5) N-Acetylornithine => L-Ornithine. N-Acetylornithine + L-Glutamate <=> L-Ornithine + N-Acetyl-L-glutamate (R02282, EC 2.3.1.35). Catalysed by glutamate N-acetyltransferase / amino-acid N-acetyltransferase: argJ.

## Leucine biosynthesis, 2-oxoisovalerate => 2-oxoisocaproate (module M00432, complete in this genome)
1) 3-Methyl-2-oxobutanoic acid + Acetyl-CoA => alpha-Isopropylmalate. alpha-Isopropylmalate + CoA <=> Acetyl-CoA + 3-Methyl-2-oxobutanoic acid + H2O (R01213, EC 2.3.3.13). Catalysed by 2-isopropylmalate synthase: leuA (V6U71_06945).
2) alpha-Isopropylmalate => (2R,3S)-3-Isopropylmalate. alpha-Isopropylmalate <=> 2-Isopropylmaleate + H2O (R03968, EC 4.2.1.33). Catalysed by 3-isopropylmalate/(R)-2-methylmalate dehydratase large subunit: leuC (V6U71_01980), leuC (V6U71_04260), leuC (V6U71_05830); 3-isopropylmalate/(R)-2-methylmalate dehydratase small subunit: leuD (V6U71_01985), leuD (V6U71_04265), leuD (V6U71_05835). Then: (2R,3S)-3-Isopropylmalate <=> 2-Isopropylmaleate + H2O (R04001, EC 4.2.1.33). Catalysed by 3-isopropylmalate/(R)-2-methylmalate dehydratase large subunit: leuC; 3-isopropylmalate/(R)-2-methylmalate dehydratase small subunit: leuD.
3) (2R,3S)-3-Isopropylmalate => 4-Methyl-2-oxopentanoate. (2R,3S)-3-Isopropylmalate + NAD+ <=> (2S)-2-Isopropyl-3-oxosuccinate + NADH + H+ (R04426, EC 1.1.1.85). Catalysed by 3-isopropylmalate dehydrogenase: leuB (V6U71_10145). Then: 4-Methyl-2-oxopentanoate + CO2 <=> (2S)-2-Isopropyl-3-oxosuccinate (R01652). Non-enzymatic.

## Isoleucine biosynthesis, pyruvate => 2-oxobutanoate (module M00535, partly present)
1) Pyruvate => (R)-2-Methylmalate. Reaction R07399. No gene is listed for this step.
2) (R)-2-Methylmalate => 2-Methylmaleate. (R)-2-Methylmalate <=> 2-Methylmaleate + H2O (R03896, EC 4.2.1.35). Catalysed by 3-isopropylmalate/(R)-2-methylmalate dehydratase large subunit: leuC; 3-isopropylmalate/(R)-2-methylmalate dehydratase small subunit: leuD.
3) 2-Methylmaleate => D-erythro-3-Methylmalate. 2-Methylmaleate + H2O <=> D-erythro-3-Methylmalate (R03898, EC 4.2.1.35). Catalysed by 3-isopropylmalate/(R)-2-methylmalate dehydratase large subunit: leuC; 3-isopropylmalate/(R)-2-methylmalate dehydratase small subunit: leuD.
4) D-erythro-3-Methylmalate => 2-Oxobutanoate. 2-Oxobutanoate + CO2 + NADH + H+ <=> D-erythro-3-Methylmalate + NAD+ (R00994, EC 1.1.1.85). Catalysed by 3-isopropylmalate dehydrogenase: leuB.

## Further reactions
  L-Aspartate => 4-Phospho-L-aspartate. ATP + L-Aspartate <=> ADP + 4-Phospho-L-aspartate (R00480, EC 2.7.2.4). Catalysed by aspartate kinase: V6U71_04365.
  4-Phospho-L-aspartate => L-Aspartate 4-semialdehyde. L-Aspartate 4-semialdehyde + Orthophosphate + NADP+ <=> 4-Phospho-L-aspartate + NADPH + H+ (R02291, EC 1.2.1.11). Catalysed by aspartate-semialdehyde dehydrogenase: V6U71_16825.
  Links 2-Oxoglutarate + L-Phenylalanine and L-Glutamate + Phenylpyruvate. L-Phenylalanine + 2-Oxoglutarate <=> Phenylpyruvate + L-Glutamate (R00694, EC 2.6.1.1). Catalysed by aspartate aminotransferase: V6U71_17410.
  Links 2-Oxoglutarate + L-Tyrosine and L-Glutamate + 3-(4-Hydroxyphenyl)pyruvate. L-Tyrosine + 2-Oxoglutarate <=> 3-(4-Hydroxyphenyl)pyruvate + L-Glutamate (R00734, EC 2.6.1.1). Catalysed by aspartate aminotransferase: V6U71_17410.
  2-Oxoglutarate => Succinyl-CoA. 2 Reduced ferredoxin + Succinyl-CoA + CO2 + 2 H+ <=> 2 Oxidized ferredoxin + 2-Oxoglutarate + CoA (R01197, EC 1.2.7.11, 1.2.7.3). Catalysed by 2-oxoglutarate/2-oxoacid ferredoxin oxidoreductase subunit alpha: V6U71_09530; 2-oxoglutarate/2-oxoacid ferredoxin oxidoreductase subunit beta: V6U71_09535.
  2-Oxoglutarate => Succinyl-CoA. 2-Oxoglutarate + CoA + NAD+ <=> Succinyl-CoA + CO2 + NADH + H+ (R08549, EC 1.2.1.105). Catalysed by 2-oxoglutarate dehydrogenase E1 component: V6U71_01385; dihydrolipoyl dehydrogenase: lpdA (V6U71_01400), lpdA (V6U71_09055); 2-oxoglutarate dehydrogenase E2 component (dihydrolipoamide succinyltransferase): odhB (V6U71_01390).
  2-Oxoadipate => Glutaryl-CoA. 2-Oxoadipate + CoA + NAD+ <=> Glutaryl-CoA + CO2 + NADH + H+ (R01933, EC 1.2.1.-). Catalysed by dihydrolipoyl dehydrogenase: lpdA; 2-oxoglutarate dehydrogenase E2 component (dihydrolipoamide succinyltransferase): odhB.
  Pyruvate => Acetyl-CoA. Pyruvate + CoA + NAD+ <=> Acetyl-CoA + CO2 + NADH + H+ (R00209, EC 1.2.1.104). Catalysed by pyruvate dehydrogenase E1 component subunit alpha: pdhA (V6U71_11255); pyruvate dehydrogenase E1 component subunit beta: V6U71_11250; dihydrolipoyl dehydrogenase: lpdA; pyruvate dehydrogenase E2 component (dihydrolipoyllysine-residue acetyltransferase): V6U71_09040.
  Pyruvate => Acetyl-CoA. 2 Reduced ferredoxin + Acetyl-CoA + CO2 + 2 H+ <=> 2 Oxidized ferredoxin + Pyruvate + CoA (R01196, EC 1.2.7.11). Catalysed by 2-oxoglutarate/2-oxoacid ferredoxin oxidoreductase subunit alpha: V6U71_09530; 2-oxoglutarate/2-oxoacid ferredoxin oxidoreductase subunit beta: V6U71_09535.
  3-Methyl-2-oxobutanoic acid => 2-Methylpropanoyl-CoA. 3-Methyl-2-oxobutanoic acid + CoA + NAD+ <=> 2-Methylpropanoyl-CoA + CO2 + NADH + H+ (R01210, EC 1.2.1.25). Catalysed by 2-oxoisovalerate dehydrogenase E1 component subunit alpha: V6U71_10495; 2-oxoisovalerate dehydrogenase E1 component subunit beta: V6U71_10490; dihydrolipoyl dehydrogenase: lpdA; 2-oxoisovalerate dehydrogenase E2 component (dihydrolipoyl transacylase): V6U71_10485; 2-oxoisovalerate dehydrogenase E1 component: V6U71_21055.
  2-Oxobutanoate <=> (S)-2-Aminobutanoate. (S)-2-Aminobutanoate + 2-Oxoglutarate <=> 2-Oxobutanoate + L-Glutamate (R10991, EC 2.6.1.42). Catalysed by branched-chain amino acid aminotransferase: V6U71_12420.
  (S)-3-Methyl-2-oxopentanoic acid => (S)-2-Methylbutanoyl-CoA. (S)-3-Methyl-2-oxopentanoic acid + CoA + NAD+ <=> (S)-2-Methylbutanoyl-CoA + CO2 + NADH + H+ (R03171, EC 1.2.1.25). Catalysed by 2-oxoisovalerate dehydrogenase E1 component subunit alpha: V6U71_10495; 2-oxoisovalerate dehydrogenase E1 component subunit beta: V6U71_10490; dihydrolipoyl dehydrogenase: lpdA; 2-oxoisovalerate dehydrogenase E2 component (dihydrolipoyl transacylase): V6U71_10485; 2-oxoisovalerate dehydrogenase E1 component: V6U71_21055.
  Oxaloacetate <=> L-Aspartate. L-Aspartate + 2-Oxoglutarate <=> Oxaloacetate + L-Glutamate (R00355, EC 2.6.1.1). Catalysed by aspartate aminotransferase: V6U71_17410.
  alpha-Isopropylmalate => (2R,3S)-3-Isopropylmalate. (2R,3S)-3-Isopropylmalate <=> alpha-Isopropylmalate (R10170, EC 4.2.1.33). Catalysed by 3-isopropylmalate/(R)-2-methylmalate dehydratase large subunit: leuC; 3-isopropylmalate/(R)-2-methylmalate dehydratase small subunit: leuD.
  (2R,3S)-3-Isopropylmalate => 4-Methyl-2-oxopentanoate. (2R,3S)-3-Isopropylmalate + NAD+ <=> 4-Methyl-2-oxopentanoate + CO2 + NADH + H+ (R10052, EC 1.1.1.85). Catalysed by 3-isopropylmalate dehydrogenase: leuB.
  4-Methyl-2-oxopentanoate <=> L-Leucine. L-Leucine + 2-Oxoglutarate <=> 4-Methyl-2-oxopentanoate + L-Glutamate (R01090, EC 2.6.1.42). Catalysed by branched-chain amino acid aminotransferase: V6U71_12420.
  4-Methyl-2-oxopentanoate => 3-Methylbutanoyl-CoA. 4-Methyl-2-oxopentanoate + CoA + NAD+ <=> 3-Methylbutanoyl-CoA + CO2 + NADH + H+ (R01651, EC 1.2.1.25). Catalysed by 2-oxoisovalerate dehydrogenase E1 component subunit alpha: V6U71_10495; 2-oxoisovalerate dehydrogenase E1 component subunit beta: V6U71_10490; dihydrolipoyl dehydrogenase: lpdA; 2-oxoisovalerate dehydrogenase E2 component (dihydrolipoyl transacylase): V6U71_10485; 2-oxoisovalerate dehydrogenase E1 component: V6U71_21055.
  2-(2'-Methylthio)ethylmalic acid <=> 3-(2'-Methylthio)ethylmalic acid (R08620, EC 4.2.1.170). Catalysed by 3-isopropylmalate/(R)-2-methylmalate dehydratase large subunit: leuC.
  Links 2-Oxo-5-methylthiopentanoic acid and Homomethionine. 2-Oxo-5-methylthiopentanoic acid + L-Amino acid <=> Homomethionine + 2-Oxo acid (R08622, EC 2.6.1.-). Catalysed by branched-chain amino acid aminotransferase: V6U71_12420.
  2-(3'-Methylthio)propylmalic acid <=> 3-(3'-Methylthio)propylmalic acid (R08624, EC 4.2.1.170). Catalysed by 3-isopropylmalate/(R)-2-methylmalate dehydratase large subunit: leuC.
  Links 2-Oxo-6-methylthiohexanoic acid and Dihomomethionine. 2-Oxo-6-methylthiohexanoic acid + L-Amino acid <=> Dihomomethionine + 2-Oxo acid (R08626, EC 2.6.1.-). Catalysed by branched-chain amino acid aminotransferase: V6U71_12420.
  2-(4'-Methylthio)butylmalic acid <=> 3-(4'-Methylthio)butylmalic acid (R08628, EC 4.2.1.170). Catalysed by 3-isopropylmalate/(R)-2-methylmalate dehydratase large subunit: leuC.
  2-(5'-Methylthio)pentylmalic acid <=> 3-(5'-Methylthio)pentylmalic acid (R08634, EC 4.2.1.170). Catalysed by 3-isopropylmalate/(R)-2-methylmalate dehydratase large subunit: leuC.
  2-(6'-Methylthio)hexylmalic acid <=> 3-(6'-Methylthio)hexylmalic acid (R08641, EC 4.2.1.170). Catalysed by 3-isopropylmalate/(R)-2-methylmalate dehydratase large subunit: leuC.
  2-(7'-Methylthio)heptylmalic acid <=> 3-(7'-Methylthio)heptylmalic acid (R08645, EC 4.2.1.170). Catalysed by 3-isopropylmalate/(R)-2-methylmalate dehydratase large subunit: leuC.

## Modules complete in this genome
  Valine/isoleucine biosynthesis, pyruvate => valine / 2-oxobutanoate => isoleucine (M00019)
  Ornithine biosynthesis, glutamate => ornithine (M00028)
  Citrate cycle, first carbon oxidation, oxaloacetate => 2-oxoglutarate (M00010)
  Citrate cycle, second carbon oxidation, 2-oxoglutarate => oxaloacetate (M00011)
  Leucine biosynthesis, 2-oxoisovalerate => 2-oxoisocaproate (M00432)
  Pyruvate oxidation, pyruvate => acetyl-CoA (M00307)
